AGORA2 Dorea formicigenerans 4 6 53AFAA: Alanine and aspartate metabolism
Organism: Dorea formicigenerans 4 6 53AFAA
8 reactions and 13 genes.

1. Alanine glyoxylate aminotransferase (irreversible) (AGTi), EC 2.6.1.44
   L-alanine + glyoxylate -> Glycine + Pyruvate  (cytosol)
   Genes: HMPREF9457_RS13675 and HMPREF9457_RS13675

2. Alanine Racemase (ALAR), EC 5.1.1.1
   L-alanine <-> D-alanine  (cytosol)
   Genes: HMPREF9457_RS01090 or WP_005336495.1

3. D-alanine--D-alanine ligase (EC 6.3.2.4) (ALAALA)
   2 D-alanine + ATP -> ADP + D-Alanyl-D-alanine + H+ + phosphate  (cytosol)

4. N-Acetyl-L-Aspartate Amidohydrolase (NACASPAH), EC 3.5.1.15
   N-acetyl-L-aspartate(2-) + H2O -> Acetate + L-aspartate  (cytosol)
   Genes: HMPREF9457_RS09045

5. Argininosuccinate Synthase (ARGSS), EC 6.3.4.5
   L-aspartate + ATP + L-citrulline -> AMP + N(omega)-(L-Arginino)succinate + H+ + Diphosphate  (cytosol)
   Genes: NQ560_RS04340 [WP_005330680.1] or HMPREF9457_RS13335

6. Argininosuccinate Lyase (ARGSL), EC 4.3.2.1
   N(omega)-(L-Arginino)succinate <-> L-arginine + Fumarate  (cytosol)
   Genes: WP_005336200.1 or HMPREF9457_RS00195

7. asparagine synthetase (ASNS2), EC 6.3.1.1
   L-aspartate + ATP + Ammonium -> AMP + L-asparagine + H+ + Diphosphate  (cytosol)
   Genes: HMPREF9457_RS01535

8. Aspartate Transaminase (ASPTA), EC 2.6.1.1
   2-Oxoglutarate + L-aspartate <-> L-glutamate + Oxaloacetate  (cytosol)
   Genes: WP_005338881.1 or HMPREF9457_RS05520 or WP_005337133.1 or HMPREF9457_RS02880